Alanine, aspartate and glutamate metabolism in an organism or community that the file does not name
Subsystem of GFM_MEintmetabat2297_SEED_model (celawson87/reverseEcology), a genome-scale metabolic model of an organism or community that the file does not name. It holds 8 reactions and 11 genes.
The model file names no subsystems; reactions are grouped by the subsystem or pathway that their identifiers have in BiGG, VMH, KEGG or MetaCyc, so a group may be only a fragment of its pathway.

1. L-Aspartic acid:oxygen oxidoreductase (deaminating) (rxn00262_c0), EC 1.4.3.16
   L-Aspartate + H2O + O2 → Oxaloacetate + NH3 + H2O2  (cytosol_0)
   Genes: kb|g.236106.CDS.1202 or kb|g.236106.CDS.402

2. L-Citrulline:L-aspartate ligase (AMP-forming) (rxn01434_c0), EC 6.3.4.5
   ATP + L-Aspartate + Citrulline ⇌ AMP + L-Argininosuccinate + PPi  (cytosol_0)
   Genes: kb|g.236106.CDS.510

3. N-(L-Argininosuccinate) arginie-lyase (rxn00802_c0), EC 4.3.2.1
   L-Argininosuccinate ⇌ Fumarate + L-Arginine  (cytosol_0)
   Genes: kb|g.236106.CDS.653

4. L-Alanine:NAD+ oxidoreductase (deaminating) (rxn00278_c0), EC 1.4.1.1
   H2O + NAD + L-Alanine ⇌ H+ + Pyruvate + NH3 + NADH  (cytosol_0)
   Genes: kb|g.236106.CDS.58

5. L-Glutamate:ammonia ligase (ADP-forming) (rxn00187_c0), EC 6.3.1.2
   ATP + NH3 + L-Glutamate → H+ + Phosphate + L-Glutamine + ADP  (cytosol_0)
   Genes: kb|g.236106.CDS.1101 or kb|g.236106.CDS.579

6. L-Glutamine:D-fructose-6-phosphate aminotransferase (hexose (rxn00555_c0), EC 2.6.1.16
   D-fructose-6-phosphate + L-Glutamine ⇌ L-Glutamate + D-Glucosamine phosphate  (cytosol_0)
   Genes: kb|g.236106.CDS.799

7. L-Glutamate:NADP+ oxidoreductase (transaminating) (rxn00085_c0), EC 1.4.1.13
   NADP + 2 L-Glutamate ⇌ H+ + 2-Oxoglutarate + L-Glutamine + NADPH  (cytosol_0)
   Genes: kb|g.236106.CDS.489 and kb|g.236106.CDS.488

8. 4-Aminobutanoate:2-oxoglutarate aminotransferase (rxn01204_c0), EC 2.6.1.19
   GABA + 2-Oxoglutarate ⇌ 4-Oxobutanoate + L-Glutamate  (cytosol_0)
   Genes: kb|g.236106.CDS.433